SRR9205995.asm1 (Gibbons-Lab/2021_microbiome_course_data): Sulfur metabolism
Organism: an organism or community that the file does not name
4 reactions and 2 genes.
The model file names no subsystems; reactions are grouped by the subsystem or pathway that their identifiers have in BiGG, VMH, KEGG or MetaCyc, so a group may be only a fragment of its pathway.

- Adenosine 5'-phosphosulfate + Reduced thioredoxin => AMP + 2 H+ + Sulfite + Oxidized thioredoxin in the cytosol. Adenosine 5'-phosphosulfate reductase; (EC 1.8.4.10), encoded by k141_30_76 or k141_9_120.
- Reduced FMN + O2 + Taurine => Aminoacetaldehyde + FMN C17H19N4O9P + H2O + H+ + Sulfite in the cytosol. FMNH2 dependent monooxygenase, no gene assigned.
- Aminoacetaldehyde + H2O + NAD+ <=> Glycine + 2 H+ + NADH in the cytosol. Aminoacetaldehyde oxidation, no gene assigned.
- Methanethiol + 3 H2O + 3 NADP+ <=> 4 H+ + Methanesulfonate + 3 NADPH in the cytosol. Metanesulfonate reductase  NADPH2 (EC 1.8.2.2), no gene assigned.